One subsystem of UTI89 (AuReMe/MeneVal), a genome-scale metabolic model of an organism or community that the file does not name: 3 reactions and 3 genes.

1. adenosine deaminase
   adenosine + H+ + H2O -> inosine + ammonium  (cytosol)
   Genes: UTI89_C1811

2. inosine-guanosine kinase
   inosine + ATP -> H+ + IMP + ADP  (cytosol)
   Genes: UTI89_C0505

3. purine nucleoside phosphorylase
   adenosine + phosphate <-> adenine + α-D-ribose-1-phosphate  (cytosol)
   Genes: UTI89_C5155

Genes: UTI89_C1811, UTI89_C5155, UTI89_C0505

Subsystem: adenine and adenosine salvage V